AGORA2 Pseudomonas aeruginosa PABL056: Pyrimidine synthesis
Organism: Pseudomonas aeruginosa PABL056
9 reactions and 22 genes.
Reactions are grouped by the subsystem they have in other AGORA2 strains.

- 2 ATP + L-glutamine + Water + Bicarbonate → 2 ADP + Carbamoyl phosphate + L-glutamate + 2 proton + hydrogenphosphate in the cytoplasm. Carbamoyl-Phosphate Synthase (Glutamine-Hydrolysing) (EC 6.3.5.5), encoded by 1214916.3.5942_1.peg or 1214916.3.5944_4.peg.
- L-aspartate + Carbamoyl phosphate → N-Carbamoyl-L-aspartate + proton + hydrogenphosphate in the cytoplasm. aspartate carbamoyltransferase (EC 2.1.3.2), encoded by 1214916.3.6428_5.peg.
- (S)-dihydroorotate + Water ⇌ N-Carbamoyl-L-aspartate + proton in the cytoplasm. Dihydroorotase (EC 3.5.2.3), encoded by 1214916.3.2412_6.peg or 1214916.3.638_6.peg or 1214916.3.6429_6.peg.
- ATP + L-glutamine + Water + UTP → ADP + CTP + L-glutamate + 2 proton + hydrogenphosphate in the cytoplasm. CTP Synthase (Glutamine) (EC 6.3.4.2), encoded by 1214916.3.873_19.peg.
- (S)-dihydroorotate + Ubiquinone-8 → Orotate + Ubiquinol-8 in the cytoplasm. dihydoorotic acid dehydrogenase (quinone8) (EC 1.3.5.2), encoded by 1214916.3.1737_7.peg.
- Orotate + 5-Phospho-alpha-D-ribose 1-diphosphate → Orotidine 5-phosphate + Diphosphate in the cytoplasm. Orotidine-5-phosphate pyrophosphate phosphoribosyltransferase (EC 2.4.2.10), encoded by 1214916.3.6482_13.peg.
- proton + Orotidine 5-phosphate → Carbon dioxide + UMP in the cytoplasm. Orotidine-5-Phosphate Decarboxylase (EC 4.1.1.23), encoded by 1214916.3.553_14.peg.
- (S)-dihydroorotate + Menaquinone 8 → Menaquinol 8 + Orotate in the cytoplasm. dihydroorotic acid (menaquinone-8) (EC 1.3.5.2), encoded by 1214916.3.1737_7.peg.
- alpha-D-Ribose 5-phosphate + uracil ⇌ Water + Pseudouridine 5-phosphate in the cytoplasm. yUMP synthetase (EC 4.2.1.70), encoded by ((B476_RS0118255 or B476_RS0118010) and B476_RS0130450) or (B476_RS0105055 and (B476_RS0134910 or WP_003094686.1) and B476_RS0129785 and (B476_RS0134175 or WP_003114324.1) and (WP_003104143.1 or B476_RS0116890) and B476_RS0129905).

Genes: 1214916.3.6428_5.peg, 1214916.3.5942_1.peg, 1214916.3.5944_4.peg, 1214916.3.873_19.peg, 1214916.3.1737_7.peg, 1214916.3.2412_6.peg, 1214916.3.638_6.peg, 1214916.3.6429_6.peg, 1214916.3.553_14.peg, 1214916.3.6482_13.peg, B476_RS0118255, B476_RS0118010, B476_RS0130450, B476_RS0105055, B476_RS0134910, WP_003094686.1, B476_RS0129785, B476_RS0134175, WP_003114324.1, WP_003104143.1, B476_RS0116890, B476_RS0129905